C_acetobutylicum (DriesClose/Validation-PaRMMoSaHN): adenosine deoxyribonucleotides de novo biosynthesis
Organism: an organism or community that the file does not name
17 reactions and 3 genes.

reaction | equation | compartment | EC | gene rule | PMID
ATP:2'-deoxy-5-hydroxymethylcytidine-5'-diphosphate phosphotransferase | ATP + 2'-Deoxy-5-hydroxymethylcytidine-5'-diphosphate ⇌ ADP + 2'-Deoxy-5-hydroxymethylcytidine-5'-triphosphate | cytosol | 2.7.4.6 | BCPNCO_15880 | -
ATP:UDP phosphotransferase | ATP + UDP ⇌ ADP + UTP | cytosol | 2.7.4.6 | BCPNCO_15880 | -
ATP:GDP phosphotransferase | ATP + GDP ⇌ ADP + GTP | cytosol | 2.7.4.6 | BCPNCO_15880 | -
ATP:nucleoside-diphosphate phosphotransferase | ATP + NDP ⇌ ADP + NTP | cytosol | 2.7.4.6 | BCPNCO_15880 | -
ATP:CDP phosphotransferase | ATP + CDP ⇌ ADP + CTP | cytosol | 2.7.4.6 | BCPNCO_15880 | -
ATP:IDP phosphotransferase | ATP + IDP ⇌ ADP + ITP | cytosol | 2.7.4.6 | BCPNCO_15880 | -
ATP:dTDP phosphotransferase | ATP + dTDP ⇌ ADP + TTP | cytosol | 2.7.4.6 | BCPNCO_15880 | -
ATP:dIDP phosphotransferase | ATP + dIDP ⇌ ADP + dITP | cytosol | 2.7.4.6 | BCPNCO_15880 | -
ATP:dADP phosphotransferase | ATP + dADP ⇌ ADP + dATP | cytosol | 2.7.4.6 | BCPNCO_15880 | -
ATP:dGDP phosphotransferase | ATP + dGDP ⇌ ADP + dGTP | cytosol | 2.7.4.6 | BCPNCO_15880 | -
ATP:dCDP phosphotransferase | ATP + dCDP ⇌ ADP + dCTP | cytosol | 2.7.4.6 | BCPNCO_15880 | -
ATP:dUDP phosphotransferase | ATP + dUDP ⇌ ADP + dUTP | cytosol | 2.7.4.6 | BCPNCO_15880 | -
2'-Deoxyadenosine 5'-diphosphate:oxidized-thioredoxin 2'-oxidoreductase | ADP + trdrd → H2O + dADP + trdox | cytosol | 1.17.4.1 | BCPNCO_16745 and BCPNCO_16750 | -
2'-Deoxyribonucleoside diphosphate:oxidized-thioredoxin 2'-oxidoreductase | H2O + trdox + 2'-Deoxyribonucleoside diphosphate ⇌ trdrd + Ribonucleoside diphosphate | cytosol | 1.17.4.1 | BCPNCO_16745 and BCPNCO_16750 | -
2'-Deoxyguanosine 5'-diphosphate:oxidized-thioredoxin 2'-oxidoreductase | GDP + trdrd → H2O + dGDP + trdox | cytosol | 1.17.4.1 | BCPNCO_16745 and BCPNCO_16750 | -
2'-Deoxyuridine 5'-diphosphate:oxidized-thioredoxin 2'-oxidoreductase | UDP + trdrd → H2O + dUDP + trdox | cytosol | 1.17.4.1 | BCPNCO_16745 and BCPNCO_16750 | -
2'-Deoxycytidine diphosphate:oxidized-thioredoxin 2'-oxidoreductase | CDP + trdrd → H2O + dCDP + trdox | cytosol | 1.17.4.1 | BCPNCO_16745 and BCPNCO_16750 | -